Squalene and cholesterol synthesis in Bacillus cereus VD156
Subsystem of AGORA2 Bacillus cereus VD156, a genome-scale metabolic model of Bacillus cereus VD156, version 2.01. It holds 4 reactions and 8 genes.

1. Diphosphomevalonate Decarboxylase, Cytosol (DPMVDc)
   (R)-5-Diphosphomevalonate + ATP => ADP + CO2 + Isopentenyl diphosphate + phosphate  (cytosol)
   Genes: WP_000252606.1
   MetaNetX MNXR68753

2. Isopentenyl-Diphosphate D-Isomerase (IPDDI), EC 5.3.3.2
   Isopentenyl diphosphate <=> Dimethylallyl diphosphate  (cytosol)
   Genes: IK7_RS20995
   Rhea 23287; KEGG R01123; MetaNetX MNXR100796

3. (2E,6E)-farnesyl-diphosphate diphosphate-lyase(alpha-farnesene-forming) (FDPDPL)
   Farnesyl diphosphate <=> alpha-Farnesene + Diphosphate  (cytosol)
   Genes: IK7_RS13975 or IK7_RS20910 or WP_001269388.1 or WP_001269424.1

4. Mevalonate Kinase (ATP) Cytosol (MEVK1c)
   ATP + (R)-mevalonate => (R)-5-phosphonatomevalonate(3-) + ADP + H+  (cytosol)
   Genes: WP_001246642.1 or IK7_RS26280
   MetaNetX MNXR3507